Nucleotide salvage pathway in Escherichia coli PA14
Subsystem of AGORA2 Escherichia coli PA14, a genome-scale metabolic model of Escherichia coli PA14, version 2.01. It holds 4 reactions and 4 genes.

- Adenine + 5-Phospho-alpha-D-ribose 1-diphosphate → AMP + Diphosphate in the cytosol. Adenine Phosphoribosyltransferase (EC 2.4.2.7, 2.4.2.8), encoded by ECPA14_RS03700. Rhea 16612; KEGG R00190; MetaNetX MNXR95482.
- Guanine + 5-Phospho-alpha-D-ribose 1-diphosphate → GMP + Diphosphate in the cytosol. Guanine Phosphoribosyltransferase (EC 2.4.2.22, 2.4.2.7, 2.4.2.8), encoded by ECPA14_RS01575 or ECPA14_RS02340. Rhea 25427; KEGG R01229; MetaNetX MNXR100409.
- Hypoxanthine + 5-Phospho-alpha-D-ribose 1-diphosphate → IMP + Diphosphate in the cytosol. Hypoxanthine Phosphoribosyltransferase (Hypoxanthine) (EC 2.4.2.8), encoded by ECPA14_RS01575. Rhea 17976; KEGG R01132; MetaNetX MNXR100752.
- 5-Phospho-alpha-D-ribose 1-diphosphate + uracil → Diphosphate + UMP in the cytosol. uracil phosphoribosyltransferase (EC 2.4.2.9), encoded by ECPA14_RS18875 and unknown gene. KEGG R00966; MetaNetX MNXR105142.